Pathway: Selenocompound metabolism - Nostoc sp. PCC 7107
KEGG pathway nos00450
Organism: Nostoc sp. PCC 7107 (Prokaryotes > Bacteria > Cyanobacteriota > Nostoc)
Genes are placed on KEGG's reference pathway by orthology. The organism may not use every step.
Class: Metabolism > Metabolism of other amino acids

[Reactions]
- L-Selenocysteine => L-Alanine + Hydrogen selenide. L-Selenocysteine + Reduced acceptor <=> Hydrogen selenide + L-Alanine + Acceptor (R03599, EC 4.4.1.16). Catalysed by cysteine desulfurase / selenocysteine lyase: Nos7107_1442.
- Selenate => Adenylyl selenate. ATP + Selenate <=> Diphosphate + Adenylyl selenate (R04929, EC 2.7.7.4). Catalysed by sulfate adenylyltransferase: Nos7107_3655.
- Selenohomocysteine => L-Selenomethionine. Selenohomocysteine + 5-Methyltetrahydropteroyltri-L-glutamate <=> L-Selenomethionine + Tetrahydropteroyltri-L-glutamate (R09365, EC 2.1.1.13). Catalysed by 5-methyltetrahydrofolate--homocysteine methyltransferase: Nos7107_1850.
- L-Selenomethionine => Selenomethionyl-tRNA(Met). ATP + L-Selenomethionine + tRNA(Met) <=> AMP + Diphosphate + Selenomethionyl-tRNA(Met) (R04773, EC 6.1.1.10). Catalysed by methionyl-tRNA synthetase: Nos7107_1750.
- Selenite => Hydrogen selenide. Hydrogen selenide + 3 NADP+ + 3 H2O <=> Selenite + 3 NADPH + 5 H+ (R03596, EC 1.8.1.9). Catalysed by thioredoxin reductase (NADPH): Nos7107_1591.
- Methylselenic acid => Methaneselenol. 2 NADPH + 2 H+ + Methylselenic acid <=> 2 NADP+ + 2 H2O + Methaneselenol (R09372, EC 1.8.1.9). Catalysed by thioredoxin reductase (NADPH): Nos7107_1591.
